Aliivibrio_salmonicida_A_A32_bc76__testmultiplegenomes_RAST_fbamodel_SEED_model (TheMEMOLab/SalmonMicrobialGenomeAtlas_SMGA): Lysine degradation
Organism: Aliivibrio salmonicida
8 reactions and 8 genes.
The model file names no subsystems; reactions are grouped by the subsystem or pathway that their identifiers have in BiGG, VMH, KEGG or MetaCyc, so a group may be only a fragment of its pathway.

- NADH + H+ + Crotonyl-CoA => NAD + Butyryl-CoA in the cytosol_0. Butanoyl-CoA:(acceptor) 2,3-oxidoreductase (EC 1.3.1.44, 1.3.8.1), encoded by Aliivibrio_salmonicida_A_A32_bc76__testmultiplegenomes.RAST.CDS.1914.
- L-Lysine + H+ => CO2 + Cadaverine in the cytosol_0. L lysine carboxy lyase cadaverine forming (EC 4.1.1.18), encoded by Aliivibrio_salmonicida_A_A32_bc76__testmultiplegenomes.RAST.CDS.2321.
- NADPH + O2 + L-Lysine => H2O + NADP + N6-Hydroxy-L-lysine in the cytosol_0. L-lysine,NADPH:oxygen oxidoreductase (6-hydroxylating) (EC 1.14.13.59), encoded by Aliivibrio_salmonicida_A_A32_bc76__testmultiplegenomes.RAST.CDS.4090 or (Aliivibrio_salmonicida_A_A32_bc76__testmultiplegenomes.RAST.CDS.3788 or Aliivibrio_salmonicida_A_A32_bc76__testmultiplegenomes.RAST.CDS.4090) or Aliivibrio_salmonicida_A_A32_bc76__testmultiplegenomes.RAST.CDS.3788.
- Acetyl-CoA + N6-Hydroxy-L-lysine => CoA + N6-Acetyl-N6-hydroxylysine in the cytosol_0. Acetyl-CoA:N6-hydroxy-L-lysine 6-acetyltransferase (EC 2.3.1.102), encoded by Aliivibrio_salmonicida_A_A32_bc76__testmultiplegenomes.RAST.CDS.3790 or Aliivibrio_salmonicida_A_A32_bc76__testmultiplegenomes.RAST.CDS.3790.
- ATP + N6-Acetyl-N6-hydroxylysine + 2-[2-({(1S)-5-[acetyl(hydroxy)amino]-1-carboxylatopentyl}amino)-2-oxoethyl]-2-hydroxysuccinate <=> PPi + AMP + 2 H+ + Aerobactin in the cytosol_0. N2-citryl-N6-acetyl-N6-hydroxy-L-lysine:N6-acetyl-N6-hydroxy-L-lysine ligase (AMP-forming) (EC 6.3.2.39), encoded by Aliivibrio_salmonicida_A_A32_bc76__testmultiplegenomes.RAST.CDS.3789.
- ATP + Citrate + N6-Acetyl-N6-hydroxylysine <=> PPi + AMP + 2 H+ + 2-[2-({(1S)-5-[acetyl(hydroxy)amino]-1-carboxylatopentyl}amino)-2-oxoethyl]-2-hydroxysuccinate in the cytosol_0. citrate:N6-acetyl-N6-hydroxy-L-lysine ligase (AMP-forming) (EC 6.3.2.38), encoded by Aliivibrio_salmonicida_A_A32_bc76__testmultiplegenomes.RAST.CDS.3791.
- 2-Oxo-6-aminocaproate => H2O + H+ + delta1-Piperideine-2-carboxylate in the cytosol_0. 6-Amino-2-oxohexanoate cyclation, encoded by unknown gene.
- L-Lysine <=> L-beta-Lysine in the cytosol_0. L-Lysine 2,3-aminomutase (EC 5.4.3.2), encoded by Aliivibrio_salmonicida_A_A32_bc76__testmultiplegenomes.RAST.CDS.2608.